Cardiolipin Biosynthesis CL(22:5(4Z,7Z,10Z,13Z,16Z)/22:5(4Z,7Z,10Z,13Z,16Z)/22:5(7Z,10Z,13Z,16Z,19Z)/18:1(11Z)) (SMP0095449, PW096470)

Organism: Rattus norvegicus
Category: Metabolic

Summary
Cardiolipin (CL) is an important component of the inner mitochondrial membrane where it constitutes about 20% of the total lipid composition. It is essential for the optimal function of numerous enzymes that are involved in mitochondrial energy metabolism (Wikipedia). Cardiolipin biosynthesis occurs mainly in the mitochondria, but there also exists an alternative synthesis route for CDP-diacylglycerol that takes place in the endoplasmic reticulum. This second route may supplement this pathway. All membrane-localized enzymes are coloured dark green in the image. First, dihydroxyacetone phosphate (or glycerone phosphate) from glycolysis is used by the cytosolic enzyme glycerol-3-phosphate dehydrogenase [NAD(+)] to synthesize sn-glycerol 3-phosphate. Second, the mitochondrial outer membrane enzyme glycerol-3-phosphate acyltransferase esterifies an acyl-group to the sn-1 position of sn-glycerol 3-phosphate to form 1-acyl-sn-glycerol 3-phosphate (lysophosphatidic acid or LPA). Third, the enzyme 1-acyl-sn-glycerol-3-phosphate acyltransferase converts LPA into phosphatidic acid (PA or 1,2-diacyl-sn-glycerol 3-phosphate) by esterifying an acyl-group to the sn-2 position of the glycerol backbone. PA is then transferred to the inner mitochondrial membrane to continue cardiolipin synthesis. Fourth, magnesium-dependent phosphatidate cytidylyltransferase catalyzes the conversion of PA into CDP-diacylglycerol. Fifth, CDP-diacylglycerol--glycerol-3-phosphate 3-phosphatidyltransferase synthesizes phosphatidylglycerophosphate (PGP). Sixth, phosphatidylglycerophosphatase and protein-tyrosine phosphatase dephosphorylates PGP to form phosphatidylglycerol (PG). Last, cardiolipin synthase catalyzes the synthesis of cardiolipin by transferring a phosphatidyl group from a second CDP-diacylglycerol to PG. It requires a divalent metal cation cofactor.

Proteins
Phosphatidate cytidylyltransferase (Cds2, G3V8W2); Phosphatidylglycerophosphatase and protein-tyrosine phosphatase 1 (Ptpmt1, G3V7B6); CDP-diacylglycerol--glycerol-3-phosphate 3-phosphatidyltransferase (Pgs1, D4A5W8); Cardiolipin synthase (CMP-forming) (Crls1, Q5U2V5); Glycerol-3-phosphate dehydrogenase [NAD(+)] (Gpd1l, D3ZAP9); Glycerol-3-phosphate acyltransferase 2, mitochondrial (Gpat2, D3ZI76); 1-acylglycerol-3-phosphate O-acyltransferase 1

Metabolites
CDP-DG(22:5(4Z,7Z,10Z,13Z,16Z)/22:5(4Z,7Z,10Z,13Z,16Z)); CDP-DG(22:5(7Z,10Z,13Z,16Z,19Z)/18:1(11Z)); CL(22:5(4Z,7Z,10Z,13Z,16Z)/22:5(4Z,7Z,10Z,13Z,16Z)/22:5(7Z,10Z,13Z,16Z,19Z)/18:1(11Z)); Coenzyme A; Cytidine monophosphate; Cytidine triphosphate; Dihydroxyacetone phosphate; Glycerol 3-phosphate; Hydrogen Ion; LPA(22:5(4Z,7Z,10Z,13Z,16Z)/0:0); NAD; NADH; Osbondoyl-CoA; PA(22:5(4Z,7Z,10Z,13Z,16Z)/22:5(4Z,7Z,10Z,13Z,16Z)); PG(22:5(4Z,7Z,10Z,13Z,16Z)/22:5(4Z,7Z,10Z,13Z,16Z)); PGP(22:5(4Z,7Z,10Z,13Z,16Z)/22:5(4Z,7Z,10Z,13Z,16Z)); Phosphate; Pyrophosphate; Water

Reactions and transport
1. NADH + Dihydroxyacetone phosphate + Hydrogen Ion => NAD + Glycerol 3-phosphate; catalyst: Glycerol-3-phosphate dehydrogenase [NAD(+)], cytoplasmic (Gpd1l)
2. Osbondoyl-CoA + Glycerol 3-phosphate => Coenzyme A + LPA(22:5(4Z,7Z,10Z,13Z,16Z)/0:0); catalyst: Glycerol-3-phosphate acyltransferase 2, mitochondrial (Gpat2)
3. Osbondoyl-CoA + LPA(22:5(4Z,7Z,10Z,13Z,16Z)/0:0) => Coenzyme A + PA(22:5(4Z,7Z,10Z,13Z,16Z)/22:5(4Z,7Z,10Z,13Z,16Z)); catalyst: 1-acylglycerol-3-phosphate O-acyltransferase 1
4. Transport: PA(22:5(4Z,7Z,10Z,13Z,16Z)/22:5(4Z,7Z,10Z,13Z,16Z)) [Mitochondrial Outer Membrane] => PA(22:5(4Z,7Z,10Z,13Z,16Z)/22:5(4Z,7Z,10Z,13Z,16Z)) [Mitochondrial Inner Membrane]
5. Cytidine triphosphate + PA(22:5(4Z,7Z,10Z,13Z,16Z)/22:5(4Z,7Z,10Z,13Z,16Z)) => CDP-DG(22:5(4Z,7Z,10Z,13Z,16Z)/22:5(4Z,7Z,10Z,13Z,16Z)) + Pyrophosphate; catalyst: Phosphatidate cytidylyltransferase (Cds2); EC 2.7.7.41
6. CDP-DG(22:5(4Z,7Z,10Z,13Z,16Z)/22:5(4Z,7Z,10Z,13Z,16Z)) + Glycerol 3-phosphate => Cytidine monophosphate + PGP(22:5(4Z,7Z,10Z,13Z,16Z)/22:5(4Z,7Z,10Z,13Z,16Z)); catalyst: CDP-diacylglycerol--glycerol-3-phosphate 3-phosphatidyltransferase (Pgs1); EC 2.7.8.5
7. Water + PGP(22:5(4Z,7Z,10Z,13Z,16Z)/22:5(4Z,7Z,10Z,13Z,16Z)) => Phosphate + PG(22:5(4Z,7Z,10Z,13Z,16Z)/22:5(4Z,7Z,10Z,13Z,16Z)); catalyst: Phosphatidylglycerophosphatase and protein-tyrosine phosphatase 1 (Ptpmt1)
8. CDP-DG(22:5(7Z,10Z,13Z,16Z,19Z)/18:1(11Z)) + PG(22:5(4Z,7Z,10Z,13Z,16Z)/22:5(4Z,7Z,10Z,13Z,16Z)) => Cytidine monophosphate + CL(22:5(4Z,7Z,10Z,13Z,16Z)/22:5(4Z,7Z,10Z,13Z,16Z)/22:5(7Z,10Z,13Z,16Z,19Z)/18:1(11Z)); catalyst: Cardiolipin synthase (CMP-forming) (Crls1)

Linked pathways
Glycolysis via Dihydroxyacetone phosphate